401472.3 (emmamglass/ProbioticsAndWomensHealth): Porphyrin and chlorophyll metabolism
Organism: Corynebacterium ureicelerivorans
23 reactions and 36 genes.
The model file names no subsystems; reactions are grouped by the subsystem or pathway that their identifiers have in BiGG, VMH, KEGG or MetaCyc, so a group may be only a fragment of its pathway.
Identifiers like malg:MALG_01204 are KEGG genes, often of other species, which seem to stand in for this genome's matching genes.

reaction | equation | compartment | EC | gene rule | PMID
S-Adenosyl-L-Methionine:1-Precorrin-6Y C5,15-Methyltransferase (C-12-Decarboxylating) | Precorrin 6B + 2 S-Adenosyl-L-methionine <-> Precorrin 8 + CO2 + 2 S-Adenosyl-homocysteine + 2 H+ | cytosol | 2.1.1.132 | malg:MALG_01204 | -
Uroporphyrinogen Methyltransferase | UroporphyrinogenIII + 2 S-Adenosyl-L-methionine <-> 2 S-Adenosyl-homocysteine + H+ + Precorrin 2 | cytosol | 2.1.1.107 | kor:AWR26_04735 or cgv:CGLAU_07790 or cuv:CUREI_01085 | -
S-Adenosyl-L-Methionine:Cobalt-Precorrin-5B (C1)-Methyltransferase | Cobalt-precorrin 5B + S-Adenosyl-L-methionine <-> Cobalt-precorrin 6 + S-Adenosyl-homocysteine + H+ | cytosol | 2.1.1.195 | pth:PTH_0951 or fpr:FP2_02770 | -
Precorrin 5 <=> Precorrin 6X | Precorrin 5 + H2O + S-Adenosyl-L-methionine <-> Precorrin 6A + S-Adenosyl-homocysteine + Acetate + 2 H+ | cytosol | 2.1.1.152 | mbry:B1812_16085 | -
S-Adenosyl-L-methionine:uroporphyrin-III C-methyltransferase | Precorrin 2 + NAD <-> NADH + 2 H+ + Sirohydrochlorin | cytosol | 1.3.1.76 | kor:AWR26_04735 | -
Anaerobic Cobalt Chelatase | Co2+ + Sirohydrochlorin <-> Cobalt-precorrin 2 + 2 H+ | cytosol | 4.99.1.3 | afo:Afer_0799 or lgo:JCM16774_2166 or kal:KALB_1452 or chn:A605_12785 | -
Sirohydrochlorin Ferrochelatase | Fe2+ + Sirohydrochlorin <-> Siroheme + 2 H+ | cytosol | 4.99.1.4 | kor:AWR26_04735 | -
Bilirubin:oxygen oxidoreductase | 2 Bilirubin + O2 -> 2 Biliverdin + 2 H2O | cytosol | 1.3.3.5 | pue:FV140_01735 | -
Ferroxidase, Iron Ii:Oxygen Oxidoreductase | O2 + 4 H+ + 4 Fe2+ <-> 4 fe3 + 2 H2O | cytosol | 1.16.3.1 | cuv:CUREI_10640 or noo:FE634_09205 | -
CobT | Dimethylbenzimidazole + Nicotinate ribonucleotide <-> H+ + Niacin + alpha-Ribazole 5'-phosphate | cytosol | 2.4.2.21 | cuv:CUREI_08085 or bpl:BURPS1106A_1037 or bpsa:BBU_1201 | -
alpha-ribazole 5-phosphate phosphatase | alpha-Ribazole 5'-phosphate + H2O -> alpha-Ribazole + Phosphate | cytosol | 3.1.3.73 | sinb:SIDU_08670 or cuv:CUREI_08240 | -
(S)-4-Amino-5-oxopentanoate 4,5-aminomutase | L-Glutamate1-semialdehyde <-> 5-Aminolevulinate | cytosol | 5.4.3.8 | ckp:ckrop_1905 or cuv:CUREI_01140 or kal:KALB_8419 | -
5-Aminolevulinate hydro-lyase(adding 5-aminolevulinate and | 2 5-Aminolevulinate -> 2 H2O + H+ + Porphobilinogen | cytosol | 4.2.1.24 | cuv:CUREI_01090 | -
(4-[2-carboxyethyl]-3-[carboxymethyl]pyrrol-2-yl)methyltransferase (hydrolysing) | 4 Porphobilinogen + H2O -> Hydroxymethylbilane + 4 NH3 | cytosol | 2.5.1.61, 4.3.1.8 | cuv:CUREI_01080 | -
Hydroxymethylbilane hydro-lyase(cyclizing) | Hydroxymethylbilane <-> H2O + UroporphyrinogenIII | cytosol | 4.2.1.75 | cuv:CUREI_01085 | -
Uroporphyrinogen Iii Decarboxylase | 4 H+ + UroporphyrinogenIII -> CoproporphyrinogenIII + 4 CO2 | cytosol | 4.1.1.37 | cuv:CUREI_01110 | -
Coproporphyrinogen-Iii:S-Adenosyl-L-Methionine Oxidoreductase(Decarboxylating) | 2 S-Adenosyl-L-methionine + CoproporphyrinogenIII <-> 2 CO2 + 2 L-Methionine + ProtoporphyrinogenIX + 2 5'-Deoxyadenosine | cytosol | 1.3.98.3, 1.3.99.22 | dew:DGWBC_0730 | -
Protoporphyrinogen Oxidase (Ppox) | 3 O2 + 2 ProtoporphyrinogenIX <-> 2 Protoporphyrin + 6 H2O | cytosol | 1.3.3.4 | cuv:CUREI_01115 or lxx:Lxx01060 or sald:FVA74_06095 | -
Magnesium-protoporphyrin IX chelatase | Mg + H2O + ATP + Protoporphyrin <-> Mg-protoporphyrin IX + ADP + Phosphate + 3 H+ | cytosol | 6.6.1.1 | cuv:CUREI_04490 or pns:A9D12_01245 or mtuh:I917_06755 | -
FCLT | Protoporphyrin + Fe2+ <-> Heme + 2 H+ | cytosol | 4.99.1.1 | amy:ADJ76_01665 or cuv:CUREI_06270 | -
Heme O Biosynthesis | H2O + Heme + Farnesyldiphosphate <-> hemeO + PPi + H+ | cytosol | 2.5.1.- | cuv:CUREI_06400 | -
RXN-10642 | UroporphyrinogenI + 4 H+ -> CoproporphyrinogenI + 4 CO2 | cytosol | 4.1.1.37 | cuv:CUREI_01110 | -
adenosylcobyric acid synthase (glutamine-hydrolysing) | Adenosyl cobyrinate diamide + 4 H2O + 4 ATP + 4 L-Glutamine <-> Adenosylcobyric acid + 4 ADP + 4 Phosphate + 4 L-Glutamate + 4 H+ | cytosol | 6.3.5.10 | gpi:GPICK_02700 | -

Genes: cuv:CUREI_01080, malg:MALG_01204, afo:Afer_0799, lgo:JCM16774_2166, kal:KALB_1452, chn:A605_12785, cuv:CUREI_01115, lxx:Lxx01060, sald:FVA74_06095, cuv:CUREI_04490, pns:A9D12_01245, mtuh:I917_06755, kor:AWR26_04735, cgv:CGLAU_07790, cuv:CUREI_01085, pue:FV140_01735, sinb:SIDU_08670, cuv:CUREI_08240, cuv:CUREI_10640, noo:FE634_09205, pth:PTH_0951, fpr:FP2_02770, cuv:CUREI_01090, mbry:B1812_16085, cuv:CUREI_08085, bpl:BURPS1106A_1037, bpsa:BBU_1201, amy:ADJ76_01665, cuv:CUREI_06270, ckp:ckrop_1905, cuv:CUREI_01140, kal:KALB_8419, cuv:CUREI_01110, cuv:CUREI_06400, dew:DGWBC_0730, gpi:GPICK_02700